One subsystem of iFLAV (SBGlab/iFLAV), a genome-scale metabolic model of Pseudomonas putida KT2440: 28 reactions and 41 genes.
The model file names no subsystems; reactions are grouped by the subsystem or pathway that their identifiers have in BiGG, VMH, KEGG or MetaCyc, so a group may be only a fragment of its pathway.

- Betaine_aldehyde + H2O + NADP+ -> Glycine_betaine + 2 H + Nicotinamide adenine dinucleotide phosphate reduced in the cytosol. betaine aldehyde dehydrogenase (EC 1.2.1.8), encoded by PP_5063.
- Glycine_betaine + H2O + O2 -> N N Dimethylglycine + Formaldehyde + Hydrogen_peroxide in the cytosol. Glycine betaine demethylase, encoded by PP_0310 and PP_0311.
- N N Dimethylglycine + H2O + NAD+ <-> Formaldehyde + H + Nicotinamide adenine dinucleotide reduced + Sarcosine in the cytosol. dimethylglycine dehydrogenase, encoded by PP_0315 and PP_0316.
- O2 + Sarcosine + 5 6 7 8 Tetrahydrofolate -> Glycine + Hydrogen_peroxide + 5 10 Methylenetetrahydrofolate in the cytosol. sarcosine oxidase tetrahydrofolate dependent, encoded by PP_0323 and PP_0324 and PP_0325 and PP_0326.
- Choline_sulfate + H2O -> Choline + H + Sulfate in the cytosol. choline sulphatase (EC 3.1.6.6), encoded by PP_0077.
- Creatine + H2O -> Sarcosine + Urea in the cytosol. Creatinase, encoded by PP_3667.
- L_Carnitine + NAD+ -> 3_dehydrocarnitine + H + Nicotinamide adenine dinucleotide reduced in the cytosol. carnitine 3 dehydrogenase, encoded by PP_0301 and PP_0302 and PP_0303.
- 3_dehydrocarnitine + Succinyl_CoA -> 3 dehydrocarnitine coenzyme A + Succinate in the cytosol. 3 oxoacid CoA transferase Succinyl CoA dehydrocarnitine, encoded by PP_3122 and PP_3123.
- Coenzyme_A + 3 dehydrocarnitine coenzyme A <-> Acetyl_CoA + glycine betaine coenzyme A in the cytosol. Glycine betaine CoA C acetyltransferase, encoded by PP_2051 or PP_4636.
- glycine betaine coenzyme A + H2O -> Coenzyme_A + Glycine_betaine + H in the cytosol. Glycine betaine CoA thioesterase, no gene assigned.
- Creatinine + H2O + H -> N_Methylhydantoin + Ammonium in the cytosol. Creatinine iminohydrolase, encoded by PP_3189.
- ATP + 2 H2O + N_Methylhydantoin -> N_Carbamoylsarcosine + ADP + 2 H + Phosphate in the cytosol. N methylhydantoinase ATP hydrolysing, encoded by PP_3515 and PP_3514.
- N_Carbamoylsarcosine + H2O + 2 H -> CO2 + Ammonium + Sarcosine in the cytosol. N carbamoylsarcosine amidohydrolase, encoded by PP_3941.
- 1 4 Diguanidinobutane + H2O -> Agmatine + Urea in the cytosol. 1 4 diguanidinobutane amidinohydrolase, no gene assigned.
- Guanidinoacetate + H2O -> Glycine + Urea in the cytosol. guanidinoacetase, no gene assigned.
- delta Guanidinovaleric acid + H2O -> 5_Aminopentanoate + Urea in the cytosol. guanidinovalerate amidinohydrolase, no gene assigned.
- Putrescine + Pyruvate -> 4_Aminobutanal + L_Alanine in the cytosol. Putrescine Transaminase pyruvate, encoded by PP_5182 or PP_2180.
- gamma glutamyl gamma delta Aminovalerate acid + H2O -> 5_Aminopentanoate + L_Glutamate in the cytosol. gamma glutamyl delta amino valeric acid hydrolase, encoded by PP_3598 or PP_5298 or PP_2179 or PP_1842.
- 1 5 Diaminopentane + ATP + L_Glutamate -> ADP + gamma glutamyl cadaverine synthase + H + Phosphate in the cytosol. gamma glutamyl cadaverine synthase, encoded by PP_3148 or PP_5184 or PP_4399 or PP_2178 or PP_5299 or PP_5183 or PP_4547.
- gamma glutamyl cadaverine synthase + H2O + O2 -> gamma glutamyl delta Aminopentanal + Hydrogen_peroxide + Ammonium in the cytosol. gamma glutamyl cadaverine oxidase, encoded by PP_2448 or PP_4548 or PP_3146 or PP_5273 or PP_4020.
- gamma glutamyl delta Aminopentanal + H2O + NAD+ <-> gamma glutamyl gamma delta Aminovalerate acid + 2 H + Nicotinamide adenine dinucleotide reduced in the cytosol. gamma glutamyl delta aminovalerate dehydrogenase, encoded by PP_5278.
- 1 3 Diaminopropane + ATP + L_Glutamate -> ADP + gamma glutamyl diaminopropane + H + Phosphate in the cytosol. gamma glutamyl diaminopropane synthase, encoded by PP_4547 or PP_3148 or PP_5184 or PP_5183 or PP_5299 or PP_2178 or PP_4399.
- gamma glutamyl diaminopropane + H2O + O2 -> gamma glutamyl beta Aminopropion aldehyde + Hydrogen_peroxide + Ammonium in the cytosol. gamma glutamyl diaminopropane oxidase, encoded by PP_4548.
- gamma glutamyl beta Aminopropion aldehyde + H2O + NAD+ <-> gamma glutamyl gamma beta Aminopropionate + 2 H + Nicotinamide adenine dinucleotide reduced in the cytosol. gamma glutamyl beta aminopropionate dehydrogenase, encoded by PP_5278.
- gamma glutamyl gamma beta Aminopropionate + H2O -> beta_Alanine + L_Glutamate in the cytosol. gamma glutamyl beta aminopropionic acid hydrolase, encoded by PP_3598 or PP_2179 or PP_1842 or PP_5298.
- ATP + L_Glutamate + Spermidine -> ADP + gamma glutamyl spermidine + H + Phosphate in the cytosol. gamma glutamyl spermidine synthase, encoded by PP_3148.
- gamma glutamyl spermidine + H2O + O2 -> 1 3 Diaminopropane + gamma glutamyl gamma butyraldehyde + Hydrogen_peroxide in the cytosol. gamma glutamyl spermidine oxidase, encoded by PP_3146 or PP_4020 or PP_4548 or PP_2448 or PP_5273.
- gamma glutamyl gamma butyraldehyde + H2O + NAD+ <-> gamma glutamyl gamma aminobutyric acid + 2 H + Nicotinamide adenine dinucleotide reduced in the cytosol. gamma glutamyl gamma aminobutyric acid dehydrogenase, encoded by PP_5278.

Subsystem: Alternate Carbon and Nitrogen source, Amines and Polyamines Metabolism